AGORA2 Acinetobacter baumannii ABNIH11: Glutathione metabolism
Organism: Acinetobacter baumannii ABNIH11
4 reactions and 10 genes.

1. Alanyl Aminopeptidase (Cys-Gly), EC 3.4.11.1, 3.4.11.2, 3.4.11.23, 3.4.13.-, 3.4.13.18
   L-cysteinylglycine + Water → L-cysteine + Glycine  (cytosol)
   Genes: (ABNIH11_RS28150 or ABNIH11_RS23950) or ABNIH11_RS21475 or (ABNIH11_RS35365 or ABNIH11_RS27005) or ABNIH11_RS35200

2. Gamma-Glutamylcysteine Synthetase, EC 6.3.2.2
   ATP + L-cysteine + L-glutamate → ADP + gamma-L-Glutamyl-L-cysteine + proton + hydrogenphosphate  (cytosol)
   Genes: ABNIH11_RS37440

3. Glutathione Synthetase, EC 6.3.2.3
   ATP + gamma-L-Glutamyl-L-cysteine + Glycine → ADP + Reduced glutathione + proton + hydrogenphosphate  (cytosol)
   Genes: ABNIH11_RS24865

4. Glutathione Peroxidase, EC 1.11.1.9
   2 Reduced glutathione + Hydrogen peroxide → Oxidized glutathione + 2 Water  (cytosol)
   Genes: ABNIH11_RS37265 or ABNIH11_RS29140

Genes: ABNIH11_RS28150, ABNIH11_RS23950, ABNIH11_RS21475, ABNIH11_RS35365, ABNIH11_RS27005, ABNIH11_RS35200, ABNIH11_RS37440, ABNIH11_RS37265, ABNIH11_RS29140, ABNIH11_RS24865